1316409.3 (emmamglass/Bacterial_Pathogens_GENRE_Database): Tryptophan metabolism
Organism: Streptococcus sp. HSISB1
4 reactions and 5 genes.
The model file names no subsystems; reactions are grouped by the subsystem or pathway that their identifiers have in BiGG, VMH, KEGG or MetaCyc, so a group may be only a fragment of its pathway.
Identifiers like mmai:sS8_3505 are KEGG genes, often of other species, which seem to stand in for this genome's matching genes.

- o-Aminomuconate + H2O -> 4-Oxalocrotonate + NH3 in the cytosol. 2-Aminomuconate Aminohydrolase (EC 3.5.99.5), encoded by mmai:sS8_3505.
- Indole-3-acetamide + H2O -> Indoleacetate + NH3 in the cytosol. Indole Acetamide Hydrolase (EC 3.5.1.4), encoded by vei:Veis_0353 or lagg:B0E33_10030.
- 2 3-Hydroxyanthranilate + 4 O2 -> 2 O2- + Cinnavalininate + 2 H2O2 + 2 H+ in the cytosol. Hydorogen-peroxide:hydrogen-peroxide oxidoreductase (EC 1.11.1.21, 1.11.1.6), encoded by rsa:RSal33209_0845.
- Serotonin + Acetyl-CoA -> N-Acetylserotonin + CoA + H+ in the cytosol. Acetyl-CoA:aralkylamine N-acetyltransferase (EC 2.3.1.87), encoded by sff:FOB90_08355.